A KEGG organism pathway
Organism: Streptococcus intermedius C270 (Prokaryotes > Bacteria > Bacilli > Streptococcus)
Derived from the reference map by orthology, which does not show that the pathway is active here.

Reaction sequence 1
1) beta-D-Glucose 6-phosphate => D-Glucono-1,5-lactone 6-phosphate. beta-D-Glucose 6-phosphate + NADP+ <=> D-Glucono-1,5-lactone 6-phosphate + NADPH + H+ (R02736, EC 1.1.1.363, 1.1.1.49). Catalysed by glucose-6-phosphate 1-dehydrogenase: zwf (SII_0562). Alternatively: beta-D-Glucose 6-phosphate + NAD+ <=> D-Glucono-1,5-lactone 6-phosphate + NADH + H+ (R10907, EC 1.1.1.363). Catalysed by glucose-6-phosphate 1-dehydrogenase: zwf.
2) D-Glucono-1,5-lactone 6-phosphate => 6-Phospho-D-gluconate. D-Glucono-1,5-lactone 6-phosphate + H2O <=> 6-Phospho-D-gluconate (R02035, EC 3.1.1.31). Catalysed by 6-phosphogluconolactonase: SII_1116.
3) 6-Phospho-D-gluconate => D-Ribulose 5-phosphate. 6-Phospho-D-gluconate + NADP+ <=> D-Ribulose 5-phosphate + CO2 + NADPH + H+ (R01528, EC 1.1.1.44). Catalysed by 6-phosphogluconate dehydrogenase: gnd (SII_0334). Alternatively: 6-Phospho-D-gluconate + NAD+ <=> D-Ribulose 5-phosphate + CO2 + NADH + H+ (R10221, EC 1.1.1.343). Catalysed by 6-phosphogluconate dehydrogenase: gnd.
4) D-Ribulose 5-phosphate <=> D-Xylulose 5-phosphate (R01529, EC 5.1.3.1). Catalysed by ribulose-phosphate 3-epimerase: rpe (SII_0192).
5) From the product of step 3: D-Ribulose 5-phosphate <=> D-Ribose 5-phosphate. D-Ribose 5-phosphate <=> D-Ribulose 5-phosphate (R01056, EC 5.3.1.6). Catalysed by ribose 5-phosphate isomerase A: rpiA (SII_1040).
6) D-Ribose 5-phosphate + D-Xylulose 5-phosphate <=> Sedoheptulose 7-phosphate + D-Glyceraldehyde 3-phosphate. Sedoheptulose 7-phosphate + D-Glyceraldehyde 3-phosphate <=> D-Ribose 5-phosphate + D-Xylulose 5-phosphate (R01641, EC 2.2.1.1). Catalysed by transketolase: tkt (SII_1635).
7) Sedoheptulose 7-phosphate + D-Glyceraldehyde 3-phosphate <=> D-Erythrose 4-phosphate + D-Fructose 6-phosphate (R08575, EC 2.2.1.2). Catalysed by transaldolase: SII_1512.
8) D-Erythrose 4-phosphate + D-Xylulose 5-phosphate <=> D-Fructose 6-phosphate + D-Glyceraldehyde 3-phosphate. D-Fructose 6-phosphate + D-Glyceraldehyde 3-phosphate <=> D-Erythrose 4-phosphate + D-Xylulose 5-phosphate (R01067, EC 2.2.1.1). Catalysed by transketolase: tkt.
9) D-Fructose 6-phosphate <=> alpha-D-Glucose 6-phosphate. alpha-D-Glucose 6-phosphate <=> D-Fructose 6-phosphate (R13199, EC 5.3.1.9). Catalysed by glucose-6-phosphate isomerase: pgi (SII_0153).
10) alpha-D-Glucose 6-phosphate <=> beta-D-Glucose 6-phosphate (R02739, EC 5.3.1.9). Catalysed by glucose-6-phosphate isomerase: pgi.

Reaction sequence 2 (genes listed for only part of it)
1) D-Ribulose 5-phosphate + Formaldehyde <=> D-arabino-Hex-3-ulose 6-phosphate. Reaction R05338. No gene is listed for this step.
2) D-arabino-Hex-3-ulose 6-phosphate <=> D-Fructose 6-phosphate. Reaction R05339. No gene is listed for this step.
3) D-Fructose 6-phosphate => D-Fructose 1,6-bisphosphate. ATP + D-Fructose 6-phosphate <=> ADP + D-Fructose 1,6-bisphosphate (R00756, EC 2.7.1.11). Catalysed by 6-phosphofructokinase 1: pfkA (SII_0516).
4) D-Fructose 1,6-bisphosphate <=> D-Glyceraldehyde 3-phosphate. D-Fructose 1,6-bisphosphate <=> Glycerone phosphate + D-Glyceraldehyde 3-phosphate (R01068, EC 4.1.2.13). Catalysed by fructose-bisphosphate aldolase, class II: fba (SII_1368).

Further reactions
2-Dehydro-3-deoxy-6-phospho-D-gluconate <=> D-Glyceraldehyde 3-phosphate + Pyruvate (R05605, EC 4.1.2.14). Catalysed by 2-dehydro-3-deoxyphosphogluconate aldolase / (4S)-4-hydroxy-2-oxoglutarate aldolase: SII_1531.
D-Ribose 5-phosphate <=> 5-Phospho-alpha-D-ribose 1-diphosphate. ATP + D-Ribose 5-phosphate <=> AMP + 5-Phospho-alpha-D-ribose 1-diphosphate (R01049, EC 2.7.6.1). Catalysed by ribose-phosphate pyrophosphokinase: prs1 (SII_0041), SII_0546.
2-Dehydro-3-deoxy-D-gluconate => 2-Dehydro-3-deoxy-6-phospho-D-gluconate. ATP + 2-Dehydro-3-deoxy-D-gluconate <=> ADP + 2-Dehydro-3-deoxy-6-phospho-D-gluconate (R01541, EC 2.7.1.45). Catalysed by 2-dehydro-3-deoxygluconokinase: SII_1530.
D-Fructose 1,6-bisphosphate => D-Fructose 6-phosphate. D-Fructose 1,6-bisphosphate + H2O <=> D-Fructose 6-phosphate + Orthophosphate (R00762, EC 3.1.3.11). Catalysed by fructose-1,6-bisphosphatase III: SII_0934.
alpha-D-Glucose 6-phosphate <=> beta-D-Fructose 6-phosphate (R02740, EC 5.3.1.9). Catalysed by glucose-6-phosphate isomerase: pgi.
alpha-D-Ribose 1-phosphate <=> D-Ribose 5-phosphate (R01057, EC 5.4.2.2). Catalysed by phosphoglucomutase: SII_0487, pgm (SII_0554).
2-Deoxy-D-ribose 5-phosphate <=> D-Glyceraldehyde 3-phosphate. 2-Deoxy-D-ribose 5-phosphate <=> D-Glyceraldehyde 3-phosphate + Acetaldehyde (R01066, EC 4.1.2.4). Catalysed by deoxyribose-phosphate aldolase: deoC (SII_0868).

Name of this pathway: Pentose phosphate pathway - Streptococcus intermedius C270
KEGG pathway siu00030
Class: Metabolism > Carbohydrate metabolism

Modules complete in this genome
Pentose phosphate pathway (Pentose phosphate cycle) (M00004)
PRPP biosynthesis, ribose-5P => PRPP (M00005)
Pentose phosphate pathway, oxidative phase, glucose-6P => ribulose-5P (M00006)
Pentose phosphate pathway, non-oxidative phase, fructose-6P => ribose-5P (M00007)
